Lactobacillus paracasei subsp. paracasei Lpp17 (Tjmoutinho/Lactobacillus): Reactions with no subsystem (part 2 of 2)
Organism: Lacticaseibacillus paracasei subsp. paracasei Lpp17
299 reactions and 223 genes.

152. ATP:nucleoside-phosphate phosphotransferase, EC 2.7.4.4
   ATP + Nucleoside phosphate <=> ADP + NDP  (cytosol)
   Genes: 1256220_._3_._peg_._998

153. myristoyl-lipoteichoic acid synthesis (n=24), unlinked, D-alanine substituted
   24 ATP + 24 D-Alanine + Myristoyllipoteichoic acid (n=24), linked, unsubstituted => 24 PPi + 24 AMP + 50 H+ + Myristoyllipoteichoic acid (n=24), linked, D-alanine substituted  (cytosol)
   Genes: 1256220_._3_._peg_._1146

154. diacylglycerol kinase (n-C14:1), EC 2.7.1.107
   ATP + 1,2-Diacyl-sn-glycerol ditetradec-7-enoyl <=> ADP + 1,2-ditetradec-7-enoyl-sn-glycerol 3-phosphate  (cytosol)
   Genes: 1256220_._3_._peg_._446

155. CDP-diacylglycerol synthetase (n-C14:1), EC 2.7.7.41
   CTP + 1,2-ditetradec-7-enoyl-sn-glycerol 3-phosphate <=> PPi + H+ + CDP-1,2-ditetradec-7-enoylglycerol  (cytosol)
   Genes: 1256220_._3_._peg_._779

156. O3-acetyl-L-serine:thiosulfate 2-amino-2-carboxyethyltransferase (reducing, L-cysteine-forming), EC 2.5.1.47, 2.5.1.49
   H2S2O3 + O-Acetyl-L-serine + trdrd => Acetate + H+ + Sulfite + L-Cysteine + trdox  (cytosol)
   Genes: 1256220_._3_._peg_._2246

157. citrate oxaloacetate-lyase (forming acetate from the pro-S carboxymethyl group of citrate), EC 4.1.3.6
   Citrate <=> Acetate + Oxaloacetate  (cytosol)
   Genes: 1256220_._3_._peg_._908 or 1256220_._3_._peg_._909 or 1256220_._3_._peg_._907

158. rxn02687, EC 1.1.1.379, 1.2.1.-
   NAD + (R)-Mandelate <=> NADH + H+ + Benzoylformate  (cytosol)
   Genes: 1256220_._3_._peg_._974

159. 4-methyl-pentanoyl-ACP:malonyl-[acyl-carrier-protein] C-acyltransferase (decarboxylating), EC 2.3.1.0
   Malonyl-acyl-carrierprotein- + 4-methyl-pentanoyl-ACP => CO2 + ACP + 6-methyl-3-oxo-heptanoyl-ACP  (cytosol)
   Genes: 1256220_._3_._peg_._2861 and 1256220_._3_._peg_._2866

160. ATP:sedoheptulose 1-phosphotransferase, EC 2.7.1.3
   ATP + Volemulose <=> ADP + Sedoheptulose 1-phosphate  (cytosol)
   Genes: 1256220_._3_._peg_._849

161. reduced-riboflavin:NAD+ oxidoreductase, EC 1.5.1.30, 1.5.1.41
   NADH + 2 H+ + Riboflavin <=> NAD + Reduced riboflavin  (cytosol)
   Genes: 1256220_._3_._peg_._1008

162. 2-Acetolactate carboxy-lyase, EC 4.1.1.5
   H+ + ALCTT => CO2 + ACTN  (cytosol)
   Genes: 1256220_._3_._peg_._926

163. NAD kinase (dTTP), EC 2.7.1.23
   NAD + TTP <=> NADP + H+ + dTDP  (cytosol)
   Genes: 1256220_._3_._peg_._1675

164. methionyl aminopeptidase
   H2O + gly-pro-L => Glycine + L-Proline  (cytosol)
   Genes: 1256220_._3_._peg_._1814 or (1256220_._3_._peg_._1012 or 1256220_._3_._peg_._349)

165. FACOAL150(anteiso), EC 6.2.1.3
   ATP + CoA + fa4 => PPi + AMP + fa4coa  (cytosol)
   Genes: 1256220_._3_._peg_._271

166. lactate oxidation, EC 1.1.2.3
   L-Lactate + Ubiquinone-8 => Pyruvate + Ubiquinol-8  (cytosol)
   Genes: 1256220_._3_._peg_._148 or 1256220_._3_._peg_._2129 or 1256220_._3_._peg_._2474 or 1256220_._3_._peg_._428

167. 2-Acetolactate pyruvate-lyase (carboxylating), EC 2.2.1.6
   TPP + ALCTT <=> Pyruvate + 2-Hydroxyethyl-ThPP  (cytosol)
   Genes: 1256220_._3_._peg_._925

168. 6-methyl-heptanoyl-ACP:malonyl-[acyl-carrier-protein] C-acyltransferase (decarboxylating), EC 2.3.1.0
   Malonyl-acyl-carrierprotein- + 6-methyl-heptanoyl-ACP => CO2 + ACP + 8-methyl-3-oxo-nonanoyl-ACP  (cytosol)
   Genes: 1256220_._3_._peg_._2861 and 1256220_._3_._peg_._2866

169. Citramalyl-CoA hydro-lyase, EC 4.2.1.56
   Citramalyl-CoA <=> H2O + Itaconyl-CoA  (cytosol)
   Genes: 1256220_._3_._peg_._2668

170. isopentadecanoyl-Diacylglycerol kinase, EC 2.7.1.107
   ATP + 1,2-Diisopentadecanoyl-sn-glycerol <=> ADP + 1,2-diisopentadecanoyl-sn-glycerol 3-phosphate  (cytosol)
   Genes: 1256220_._3_._peg_._446

171. isopentadecanoyl-phosphatidate cytidylyltransferase, EC 2.7.7.41
   CTP + 1,2-diisopentadecanoyl-sn-glycerol 3-phosphate <=> PPi + H+ + CDP-1,2-diisopentadecanoylglycerol  (cytosol)
   Genes: 1256220_._3_._peg_._779

172. Biuret amidohydrolase, EC 3.5.1.84
   H2O + H+ + Biuret <=> CO2 + NH3 + Urea  (cytosol)
   Genes: 1256220_._3_._peg_._2480

173. D-ribose aldose-ketose-isomerase, EC 5.3.1.20
   D-Ribose <=> D-Ribulose  (cytosol)
   Genes: 1256220_._3_._peg_._958

174. diacylglycerol kinase (n-C18:1), EC 2.7.1.107
   ATP + 1,2-Diacyl-sn-glycerol dioctadec-11-enoyl <=> ADP + 1,2-dioctadec-11-enoyl-sn-glycerol 3-phosphate  (cytosol)
   Genes: 1256220_._3_._peg_._446

175. CDP-diacylglycerol synthetase (n-C18:1), EC 2.7.7.41
   CTP + 1,2-dioctadec-11-enoyl-sn-glycerol 3-phosphate <=> PPi + H+ + CDP-1,2-dioctadec-11-enoylglycerol  (cytosol)
   Genes: 1256220_._3_._peg_._779

176. diacylglycerol kinase (n-C16:0), EC 2.7.1.107
   ATP + 1,2-Diacyl-sn-glycerol dihexadecanoyl <=> ADP + 1,2-dihexadecanoyl-sn-glycerol 3-phosphate  (cytosol)
   Genes: 1256220_._3_._peg_._446

177. CDP-diacylglycerol synthetase (n-C16:0), EC 2.7.7.41
   CTP + 1,2-dihexadecanoyl-sn-glycerol 3-phosphate <=> PPi + H+ + CDP-1,2-dihexadecanoylglycerol  (cytosol)
   Genes: 1256220_._3_._peg_._779

178. isopentadecanoyl-lipoteichoic acid synthesis (n=24), unlinked, D-alanine substituted
   24 ATP + 24 D-Alanine + Isopentadecanoyllipoteichoic acid (n=24), linked, unsubstituted => 24 PPi + 24 AMP + 48 H+ + Isopentadecanoyllipoteichoic acid (n=24), linked, D-alanine substituted  (cytosol)
   Genes: 1256220_._3_._peg_._1146

179. Undecaprenyl-diphospho-N-acetylmuramoyl-(N-acetylglucosamine)-, EC 6.3.1.2
   ATP + NH3 + Undecaprenyl-diphospho-N-acetylmuramoyl-(N-acetylglucosamine)-L-alanyl-D-glutamyl-L-lysyl-D-alanyl-D-alanine => ADP + Phosphate + H+ + Undecaprenyl-diphospho-N-acetylmuramoyl-(N-acetylglucosamine)-L-alanyl-D-glutaminyl-L-lysyl-D-alanyl-D-alanine  (cytosol)
   Genes: 1256220_._3_._peg_._1020

180. guanylate kinase (GMP:dATP)
   H+ + dATP + GMP <=> GDP + dADP  (cytosol)
   Genes: 1256220_._3_._peg_._998

181. rxn03282, EC 1.1.1.1
   NAD + 5beta-Cholestane-3alpha,7alpha,26-triol <=> NADH + H+ + 3alpha,7alpha-Dihydroxy-5beta-cholestan-26-al  (cytosol)
   Genes: 1256220_._3_._peg_._1168 or 1256220_._3_._peg_._2552

182. Isomaltose 6-alpha-D-glucanohydrolase, EC 3.2.1.10
   H2O + Brachiose => 2 D-Glucose  (cytosol)
   Genes: 1256220_._3_._peg_._1302 or 1256220_._3_._peg_._2690

183. RNA transcription
   => RNA transcription  (cytosol)
   Genes: 1256220_._3_._peg_._1366 and 1256220_._3_._peg_._2015 and 1256220_._3_._peg_._2016 and 1256220_._3_._peg_._2385 and 1256220_._3_._peg_._2803 and 1256220_._3_._peg_._2837 and 1256220_._3_._peg_._2838 and 1256220_._3_._peg_._694 and 1256220_._3_._peg_._784

184. N-Methylhexanamide amidohydrolase, EC 3.5.1.39
   H2O + N-Methylhexanamide <=> Methanamine + Hexanoate  (cytosol)
   Genes: 1256220_._3_._peg_._1656

185. ATP:[protein]-L-tyrosine O-phosphotransferase (receptor-type), EC 2.7.10.1, 2.7.10.2, 2.7.12.1
   ATP + Protein tyrosine <=> ADP + Protein tyrosine phosphate  (cytosol)
   Genes: 1256220_._3_._peg_._1443

186. alpha-D-Hexose 1-phosphate 1,6-phosphomutase, EC 5.4.2.2
   alpha-D-Hexose 1-phosphate <=> alpha-D-Hexose 6-phosphate  (cytosol)
   Genes: 1256220_._3_._peg_._1299

187. Acetyl-CoA:maltose O-acetyltransferase, EC 2.3.1.79
   Acetyl-CoA + Maltose => CoA + Acetyl-maltose  (cytosol)
   Genes: 1256220_._3_._peg_._1747

188. isotetradecanoyl-lipoteichoic acid synthesis (n=24), unlinked, D-alanine substituted
   24 ATP + 24 D-Alanine + Isotetradecanoyllipoteichoic acid (n=24), linked, unsubstituted => 24 PPi + 24 AMP + 48 H+ + Isotetradecanoyllipoteichoic acid (n=24), linked, D-alanine substituted  (cytosol)
   Genes: 1256220_._3_._peg_._1146

189. aminopeptidase, EC 3.4.13.18
   H2O + Ala-Leu => L-Alanine + L-Leucine  (cytosol)
   Genes: 1256220_._3_._peg_._1814 or (1256220_._3_._peg_._1012 or 1256220_._3_._peg_._349)

190. Secondary_alcohol:NAD+ oxidoreductase, EC 1.1.1.1
   NAD + Secondary alcohol <=> NADH + H+ + Ketone  (cytosol)
   Genes: 1256220_._3_._peg_._1168 or 1256220_._3_._peg_._2552

191. myristoyl-lipoteichoic acid synthesis (n=24), linked, glucose substituted, EC 2.4.1.52
   24 UDP-glucose + Myristoyllipoteichoic acid (n=24), linked, unsubstituted <=> 24 UDP + Myristoyllipoteichoic acid (n=24), linked, glucose substituted  (cytosol)
   Genes: 1256220_._3_._peg_._2213 or 1256220_._3_._peg_._2214

192. FACOAL170(anteiso), EC 6.2.1.3
   ATP + CoA + fa12 => PPi + AMP + fa12coa  (cytosol)
   Genes: 1256220_._3_._peg_._271

193. Protein biosynthesis
   => Protein biosynthesis  (cytosol)
   Genes: (1256220_._3_._peg_._1253 or 1256220_._3_._peg_._1844) and (1256220_._3_._peg_._1258 or 1256220_._3_._peg_._1668) and (1256220_._3_._peg_._1550 or 1256220_._3_._peg_._1551) and (1256220_._3_._peg_._2735 or 1256220_._3_._peg_._2779) and (1256220_._3_._peg_._435 or 1256220_._3_._peg_._436) and 1256220_._3_._peg_._1013 and 1256220_._3_._peg_._1015 and 1256220_._3_._peg_._1160 and 1256220_._3_._peg_._1252 and 1256220_._3_._peg_._1348 and 1256220_._3_._peg_._1384 and 1256220_._3_._peg_._1505 and 1256220_._3_._peg_._1552 and 1256220_._3_._peg_._1576 and 1256220_._3_._peg_._1577 and 1256220_._3_._peg_._1583 and 1256220_._3_._peg_._1611 and 1256220_._3_._peg_._1685 and 1256220_._3_._peg_._2110 and 1256220_._3_._peg_._2133 and 1256220_._3_._peg_._2160 and 1256220_._3_._peg_._2369 and 1256220_._3_._peg_._2371 and 1256220_._3_._peg_._2384 and 1256220_._3_._peg_._2460 and 1256220_._3_._peg_._2461 and 1256220_._3_._peg_._2523 and 1256220_._3_._peg_._2604 and 1256220_._3_._peg_._2610 and 1256220_._3_._peg_._2765 and 1256220_._3_._peg_._2769 and 1256220_._3_._peg_._2789 and 1256220_._3_._peg_._2790 and 1256220_._3_._peg_._2802 and 1256220_._3_._peg_._2804 and 1256220_._3_._peg_._2805 and 1256220_._3_._peg_._2809 and 1256220_._3_._peg_._2810 and 1256220_._3_._peg_._2811 and 1256220_._3_._peg_._2812 and 1256220_._3_._peg_._2813 and 1256220_._3_._peg_._2814 and 1256220_._3_._peg_._2815 and 1256220_._3_._peg_._2816 and 1256220_._3_._peg_._2817 and 1256220_._3_._peg_._2818 and 1256220_._3_._peg_._2819 and 1256220_._3_._peg_._2820 and 1256220_._3_._peg_._2821 and 1256220_._3_._peg_._2822 and 1256220_._3_._peg_._2823 and 1256220_._3_._peg_._2824 and 1256220_._3_._peg_._2825 and 1256220_._3_._peg_._2826 and 1256220_._3_._peg_._2827 and 1256220_._3_._peg_._2828 and 1256220_._3_._peg_._2833 and 1256220_._3_._peg_._2834 and 1256220_._3_._peg_._377 and 1256220_._3_._peg_._408 and 1256220_._3_._peg_._439 and 1256220_._3_._peg_._440 and 1256220_._3_._peg_._451 and 1256220_._3_._peg_._602 and 1256220_._3_._peg_._603 and 1256220_._3_._peg_._672 and 1256220_._3_._peg_._684 and 1256220_._3_._peg_._688 and 1256220_._3_._peg_._728 and 1256220_._3_._peg_._761 and 1256220_._3_._peg_._919 and 1256220_._3_._peg_._982 and 1256220_._3_._peg_._986 and 1256220_._3_._peg_._994

194. D-Mannitol-1-phosphate:NAD+ 5-oxidoreductase, EC 1.1.1.17
   NAD + D-mannitol-1-phosphate <=> NADH + H+ + D-fructose-6-phosphate  (cytosol)
   Genes: (1256220_._3_._peg_._2262 or 1256220_._3_._peg_._2408) or (1256220_._3_._peg_._2262 or 1256220_._3_._peg_._2408)

195. ITP:D-fructose-6-phosphate 1-phosphotransferase, EC 2.7.1.11
   ITP + D-fructose-6-phosphate <=> H+ + IDP + D-fructose-1,6-bisphosphate  (cytosol)
   Genes: 1256220_._3_._peg_._2073

196. UTP:D-fructose-6-phosphate 1-phosphotransferase, EC 2.7.1.11
   UTP + D-fructose-6-phosphate <=> UDP + H+ + D-fructose-1,6-bisphosphate  (cytosol)
   Genes: 1256220_._3_._peg_._2073

197. ADP:D-fructose-6-phosphate 1-phosphotransferase, EC 2.7.1.146
   ADP + D-fructose-6-phosphate <=> AMP + 2 H+ + D-fructose-1,6-bisphosphate  (cytosol)
   Genes: 1256220_._3_._peg_._376

198. CTP:D-fructose-6-phosphate 1-phosphotransferase, EC 2.7.1.11
   CTP + D-fructose-6-phosphate <=> H+ + CDP + D-fructose-1,6-bisphosphate  (cytosol)
   Genes: 1256220_._3_._peg_._2073

199. D-mannose-6-phosphate aldose-ketose-isomerase, EC 5.3.1.8
   D-mannose-6-phosphate <=> D-fructose-6-phosphate  (cytosol)
   Genes: 1256220_._3_._peg_._332

200. D-glucose-6-phosphate aldose-ketose-isomerase, EC 5.3.1.9
   D-glucose-6-phosphate <=> D-fructose-6-phosphate  (cytosol)
   Genes: 1256220_._3_._peg_._1776 or 1256220_._3_._peg_._658

201. 12-methyl-tridecanoyl-ACP:malonyl-[acyl-carrier-protein] C-acyltransferase (decarboxylating), EC 2.3.1.0
   Malonyl-acyl-carrierprotein- + 12-methyl-tridecanoyl-ACP => CO2 + ACP + 14-methyl-3-oxo-pentadecanoyl-ACP  (cytosol)
   Genes: 1256220_._3_._peg_._2861 and 1256220_._3_._peg_._2866

202. isohexadecanoyl-Diacylglycerol kinase, EC 2.7.1.107
   ATP + 1,2-Diisohexadecanoyl-sn-glycerol <=> ADP + 1,2-diisohexadecanoyl-sn-glycerol 3-phosphate  (cytosol)
   Genes: 1256220_._3_._peg_._446

203. isohexadecanoyl-phosphatidate cytidylyltransferase, EC 2.7.7.41
   CTP + 1,2-diisohexadecanoyl-sn-glycerol 3-phosphate <=> PPi + H+ + CDP-1,2-diisohexadecanoylglycerol  (cytosol)
   Genes: 1256220_._3_._peg_._779

204. palmitoyl-lipoteichoic acid synthesis (n=24), unlinked, D-alanine substituted
   24 ATP + 24 D-Alanine + Palmitoyllipoteichoic acid (n=24), linked, unsubstituted => 24 PPi + 24 AMP + 48 H+ + Palmitoyllipoteichoic acid (n=24), linked, D-alanine substituted  (cytosol)
   Genes: 1256220_._3_._peg_._1146

205. isohexadecanoyl-lipoteichoic acid synthesis (n=24), unlinked, D-alanine substituted
   24 ATP + 24 D-Alanine + Isohexadecanoyllipoteichoic acid (n=24), linked, unsubstituted => 24 PPi + 24 AMP + 48 H+ + Isohexadecanoyllipoteichoic acid (n=24), linked, D-alanine substituted  (cytosol)
   Genes: 1256220_._3_._peg_._1146

206. fatty-acid--CoA ligase (hexadecenoate), peroxisomal
   ATP + CoA + hexadecenoate => PPi + AMP + Hexadecenoyl-CoA  (cytosol)
   Genes: 1256220_._3_._peg_._271

207. Maltodextrin glucosidase (dextrin)
   5 H2O + Dextrin => 6 D-Glucose  (cytosol)
   Genes: 1256220_._3_._peg_._1302 or 1256220_._3_._peg_._2690

208. anteisopentadecanoyl-lipoteichoic acid synthesis (n=24), linked, glucose substituted, EC 2.4.1.52
   24 UDP-glucose + Anteisopentadecanoyllipoteichoic acid (n=24), linked, unsubstituted <=> 24 UDP + Anteisopentadecanoyllipoteichoic acid (n=24), linked, glucose substituted  (cytosol)
   Genes: 1256220_._3_._peg_._2213 or 1256220_._3_._peg_._2214

209. UDPglucosamine 4-epimerase, EC 5.1.3.16
   UDP-glucosamine <=> UDP-galactosamine  (cytosol)
   Genes: 1256220_._3_._peg_._1706 or 1256220_._3_._peg_._2173

210. Arbutin 6-phosphate glucohydrolase, EC 3.2.1.86
   H2O + Arbutin-6P <=> D-glucose-6-phosphate + Quinol  (cytosol)
   Genes: 1256220_._3_._peg_._2326 or 1256220_._3_._peg_._2716 or 1256220_._3_._peg_._2727 or 1256220_._3_._peg_._2880 or 1256220_._3_._peg_._954

211. 6-phospho-beta-glucosidase
   H2O + Salicin-6P => D-glucose-6-phosphate + Saligenin  (cytosol)
   Genes: 1256220_._3_._peg_._2326 or 1256220_._3_._peg_._2716 or 1256220_._3_._peg_._2727 or 1256220_._3_._peg_._2880 or 1256220_._3_._peg_._954

212. ATP:erythritol 4-phosphotransferase, EC 2.7.1.27
   ATP + Phycite <=> ADP + D-Erythritol 4-phosphate  (cytosol)
   Genes: 1256220_._3_._peg_._2663 or 1256220_._3_._peg_._386

213. 3-Oxooctodecanoyl-ACP:malonyl-[acyl-carrier-protein] C-acyltransferase (decarboxylating), EC 2.3.1.0
   hexadecanoyl-acp + Malonyl-acyl-carrierprotein- => CO2 + ACP + 3-Oxooctodecanoyl-ACP  (cytosol)
   Genes: 1256220_._3_._peg_._2861 and 1256220_._3_._peg_._2866

214. rxn04132
   H2O + 5-Hydroxyisourate => CO2 + H+ + (R)-Allantoin  (cytosol)

215. L-Lactate dehydrogenase (menaquinone), EC 1.1.2.3
   L-Lactate + Menaquinone 8 => Pyruvate + Menaquinol 8  (cytosol)
   Genes: 1256220_._3_._peg_._148 or 1256220_._3_._peg_._2129 or 1256220_._3_._peg_._2474 or 1256220_._3_._peg_._428

216. ATP:viomycin O-phosphotransferase, EC 2.7.1.103
   ATP + Viomycin <=> ADP + H+ + O-Phosphoviomycin  (cytosol)
   Genes: 1256220_._3_._peg_._446

217. anteisopentadecanoyl-Diacylglycerol kinase, EC 2.7.1.107
   ATP + 1,2-Dianteisopentadecanoyl-sn-glycerol <=> ADP + 1,2-dianteisopentadecanoyl-sn-glycerol 3-phosphate  (cytosol)
   Genes: 1256220_._3_._peg_._446

218. anteisopentadecanoyl-phosphatidate cytidylyltransferase, EC 2.7.7.41
   CTP + 1,2-dianteisopentadecanoyl-sn-glycerol 3-phosphate <=> PPi + H+ + CDP-1,2-dianteisopentadecanoylglycerol  (cytosol)
   Genes: 1256220_._3_._peg_._779

219. anteisopentadecanoyl-lipoteichoic acid synthesis (n=24), unlinked, D-alanine substituted
   24 ATP + 24 D-Alanine + Anteisopentadecanoyllipoteichoic acid (n=24), linked, unsubstituted => 24 PPi + 24 AMP + 47 H+ + Anteisopentadecanoyllipoteichoic acid (n=24), linked, D-alanine substituted  (cytosol)
   Genes: 1256220_._3_._peg_._1146

220. Se-Adenosylselenohomocysteine hydrolase, EC 3.3.1.1
   H2O + Se-Adenosylselenohomocysteine <=> Adenosine + Selenohomocysteine  (cytosol)
   Genes: 1256220_._3_._peg_._1954

221. L-Serine hydro-lyase (adding homocysteine), EC 4.2.1.22
   L-Serine + Selenohomocysteine <=> H2O + Selenocystathionine  (cytosol)
   Genes: 1256220_._3_._peg_._2883

222. ATP:protein-L-histidine N(pi)-phosphotransferase, EC 2.7.13.1
   ATP + Protein histidine <=> ADP + H+ + Protein N-pros-phosphohistidine  (cytosol)
   Genes: 1256220_._3_._peg_._311 or 1256220_._3_._peg_._564

223. FACOAL140(ISO), EC 6.2.1.3
   ATP + CoA + fa1 => PPi + AMP + fa1coa  (cytosol)
   Genes: 1256220_._3_._peg_._271

224. isotetradecanoyl-lipoteichoic acid synthesis (n=24), linked, glucose substituted, EC 2.4.1.52
   24 UDP-glucose + Isotetradecanoyllipoteichoic acid (n=24), linked, unsubstituted <=> 24 UDP + Isotetradecanoyllipoteichoic acid (n=24), linked, glucose substituted  (cytosol)
   Genes: 1256220_._3_._peg_._2213 or 1256220_._3_._peg_._2214

225. rxn06750, EC 2.4.99.8
   CMP-N-acetylneuraminate + GM2 <=> CMP + H+ + GD2  (cytosol)
   Genes: 1256220_._3_._peg_._1005

226. PPTT, EC 2.5.1.-, 2.5.1.33
   Isopentenyldiphosphate + pendp => PPi + H+ + all-trans-Hexaprenyl diphosphate  (cytosol)
   Genes: (1256220_._3_._peg_._2758 or 1256220_._3_._peg_._310) or 1256220_._3_._peg_._2757

227. trans-hexaprenyltranstransferase, EC 2.5.1.-, 2.5.1.30
   Isopentenyldiphosphate + all-trans-Hexaprenyl diphosphate => PPi + H+ + all-trans-Heptaprenyl diphosphate  (cytosol)
   Genes: (1256220_._3_._peg_._2758 or 1256220_._3_._peg_._310) and 1256220_._3_._peg_._2757

228. rxn12008, EC 2.5.1.-
   Isopentenyldiphosphate + all-trans-Heptaprenyl diphosphate => PPi + H+ + Farnesylfarnesylgeraniol  (cytosol)

229. [Protein]-L-serine epimerase, EC 5.1.1.16
   Protein serine <=> [Protein]-D-serine  (cytosol)
   Genes: 1256220_._3_._peg_._1143

230. FACOAL170(ISO), EC 6.2.1.3
   ATP + CoA + fa11 => PPi + AMP + fa11coa  (cytosol)
   Genes: 1256220_._3_._peg_._271

231. CMP-N-acetylneuraminate:alpha-N-acetylneuraminyl-2,3-beta-D-galactoside alpha-2,8-N-acetylneuraminyltransferase, EC 2.4.99.8
   CMP-N-acetylneuraminate + alpha-N-Acetylneuraminyl-2,3-beta-D-galactosyl-R <=> CMP + H+ + alpha-N-Acetylneuraminyl-2,8-alpha-N-acetylneuraminyl-2,3-beta-D- galactosyl-R  (cytosol)
   Genes: 1256220_._3_._peg_._1005

232. S-Methyl-3-phospho-1-thio-D-glycerate phosphohydrolase, EC 3.1.3.14
   H2O + S-Methyl-3-phospho-1-thio-D-glycerate <=> Phosphate + H+ + S-Methyl-1-thio-D-glycerate  (cytosol)
   Genes: 1256220_._3_._peg_._1186

233. isohexadecanoyl-lipoteichoic acid synthesis (n=24), linked, glucose substituted, EC 2.4.1.52
   24 UDP-glucose + Isohexadecanoyllipoteichoic acid (n=24), linked, unsubstituted <=> 24 UDP + Isohexadecanoyllipoteichoic acid (n=24), linked, glucose substituted  (cytosol)
   Genes: 1256220_._3_._peg_._2213 or 1256220_._3_._peg_._2214

234. Lysolecithin 2,3-acylmutase, EC 5.4.1.1
   3-Lysolecithin <=> 2-Lysolecithin  (cytosol)
   Genes: 1256220_._3_._peg_._1084 or 1256220_._3_._peg_._1262

235. FACOAL150(ISO), EC 6.2.1.3
   ATP + CoA + fa3 => PPi + AMP + fa3coa  (cytosol)
   Genes: 1256220_._3_._peg_._271

236. CoA,glutathione:NADP+ oxidoreductase (disulfide-forming), EC 1.8.1.10
   NADP + CoA + GSH <=> NADPH + CoA-glutathione  (cytosol)
   Genes: 1256220_._3_._peg_._581

237. Dihydrolipoamide:NAD+ oxidoreductase, EC 1.8.1.4
   NAD + Dihydrolipoamide <=> NADH + H+ + Lipoamide  (cytosol)
   Genes: 1256220_._3_._peg_._1310 or 1256220_._3_._peg_._2475

238. 2-oxoglutarate:[dihydrolipoyllysine-residue succinyltransferase]-lipoyllysine 2-oxidoreductase (decarboxylating, acceptor-succinylating), EC 1.2.4.2
   2-Oxoglutarate + H+ + Lipoamide <=> CO2 + S-Succinyldihydrolipoamide  (cytosol)
   Genes: 1256220_._3_._peg_._2313

239. diacylglycerol kinase (n-C12:0), EC 2.7.1.107
   ATP + 1,2-Diacyl-sn-glycerol didodecanoyl <=> ADP + 1,2-didodecanoyl-sn-glycerol 3-phosphate  (cytosol)
   Genes: 1256220_._3_._peg_._446

240. CDP-diacylglycerol synthetase (n-C12:0), EC 2.7.7.41
   CTP + 1,2-didodecanoyl-sn-glycerol 3-phosphate <=> PPi + H+ + CDP-1,2-didodecanoylglycerol  (cytosol)
   Genes: 1256220_._3_._peg_._779

241. 6-phospho-beta-D-glucosyl-(1->4)-D-glucose 6-phosphoglucohydrolase, EC 3.2.1.86
   H2O + cellobiose 6-phoshate => D-Glucose + D-glucose-6-phosphate  (cytosol)
   Genes: (1256220_._3_._peg_._2326 or 1256220_._3_._peg_._2716 or 1256220_._3_._peg_._2727 or 1256220_._3_._peg_._2880 or 1256220_._3_._peg_._954) or (1256220_._3_._peg_._2326 or 1256220_._3_._peg_._2716 or 1256220_._3_._peg_._2727 or 1256220_._3_._peg_._2880 or 1256220_._3_._peg_._954)

242. Undecaprenyl-diphospho-N-acetylmuramoyl-(N-acetylglucosamine)-, EC 6.3.1.2
   ATP + NH3 + Undecaprenyl-diphospho-N-acetylmuramoyl--N-acetylglucosamine-L-ala-D-glu-meso-2-6-diaminopimeloyl-D-ala-D-ala => ADP + Phosphate + H+ + Undecaprenyl-diphospho-N-acetylmuramoyl-(N-acetylglucosamine)-L-alanyl-D-glutaminyl-meso-2,6-diaminopimeloyl-D-alanyl-D-alanine  (cytosol)
   Genes: 1256220_._3_._peg_._1020

243. rxn03931, EC 3.7.1.-
   H2O + DKDI => H+ + DKH  (cytosol)
   Genes: 1256220_._3_._peg_._496

244. ATP:5-dehydro-2-deoxy-D-gluconate 6-phosphotransferase
   ATP + DKH <=> ADP + H+ + DKHP  (cytosol)
   Genes: 1256220_._3_._peg_._497 and 1256220_._3_._peg_._498

245. adenylate kinase (Inorganic triphosphate)
   AMP + Triphosphate <=> ADP + PPi  (cytosol)
   Genes: 1256220_._3_._peg_._2807

246. rxn04133
   H2O + 5-Hydroxyisourate => CO2 + H+ + Allantoin  (cytosol)

247. 8-methyl-nonanoyl-ACP:malonyl-[acyl-carrier-protein] C-acyltransferase (decarboxylating), EC 2.3.1.0
   Malonyl-acyl-carrierprotein- + 8-methyl-nonanoyl-ACP => CO2 + ACP + 10-methyl-3-oxo-undecanoyl-ACP  (cytosol)
   Genes: 1256220_._3_._peg_._2861 and 1256220_._3_._peg_._2866

248. hydrogen peroxide reductase (thioredoxin), EC 1.11.1.-
   H2O2 + trdrd => 2 H2O + trdox  (cytosol)
   Genes: Thioredoxin or Thioredoxin

249. isotetradecanoyl-Diacylglycerol kinase, EC 2.7.1.107
   ATP + 1,2-Diisotetradecanoyl-sn-glycerol <=> ADP + 1,2-diisotetradecanoyl-sn-glycerol 3-phosphate  (cytosol)
   Genes: 1256220_._3_._peg_._446

250. isotetradecanoyl-phosphatidate cytidylyltransferase, EC 2.7.7.41
   CTP + 1,2-diisotetradecanoyl-sn-glycerol 3-phosphate <=> PPi + H+ + CDP-1,2-diisotetradecanoylglycerol  (cytosol)
   Genes: 1256220_._3_._peg_._779

251. S-Alkyl-L-cysteine S-oxide alkyl-sulfenate-lyase, EC 4.4.1.4
   S-Alkyl-L-cysteine S-oxide <=> Dehydroalanine + Alkyl sulfenate  (cytosol)
   Genes: 1256220_._3_._peg_._1683

252. fatty-acid--CoA ligase (octadecenoate)
   ATP + CoA + octadecenoate => PPi + AMP + Octadecenoyl-CoA  (cytosol)
   Genes: 1256220_._3_._peg_._271

253. diacylglycerol kinase (n-C14:0), EC 2.7.1.107
   ATP + 1,2-Diacyl-sn-glycerol ditetradecanoyl <=> ADP + 1,2-ditetradecanoyl-sn-glycerol 3-phosphate  (cytosol)
   Genes: 1256220_._3_._peg_._446

254. CDP-diacylglycerol synthetase (n-C14:0), EC 2.7.7.41
   CTP + 1,2-ditetradecanoyl-sn-glycerol 3-phosphate <=> PPi + H+ + CDP-1,2-ditetradecanoylglycerol  (cytosol)
   Genes: 1256220_._3_._peg_._779

255. 2-dehydropantoate formaldehyde-lyase (3-methyl-2-oxobutanoate-forming), EC 2.1.2.11, 4.1.2.12
   2-Dehydropantoate <=> Formaldehyde + 3-Methyl-2-oxobutanoate  (cytosol)
   Genes: 1256220_._3_._peg_._1631

256. formaldehyde:NAD+ oxidoreductase (mycothiol-formylating), EC 1.2.1.-, 1.2.1.66
   NAD + Formaldehyde + Mycothiol <=> NADH + H+ + S-Formylmycothiol  (cytosol)
   Genes: 1256220_._3_._peg_._974

257. 10-methyl-undecanoyl-ACP:malonyl-[acyl-carrier-protein] C-acyltransferase (decarboxylating), EC 2.3.1.0
   Malonyl-acyl-carrierprotein- + 10-methyl-undecanoyl-ACP => CO2 + ACP + 12-methyl-3-oxo-tridecanoyl-ACP  (cytosol)
   Genes: 1256220_._3_._peg_._2861 and 1256220_._3_._peg_._2866

258. 4-(phosphonooxy)threonine:NAD oxidoreductase, EC 1.1.1.262
   NAD + 4-(Phosphonooxy)-threonine <=> NADH + CO2 + 3-Amino-2-oxopropyl phosphate  (cytosol)
   Genes: 1256220_._3_._peg_._1899

259. diacylglycerol kinase (n-C16:1), EC 2.7.1.107
   ATP + 1,2-Diacyl-sn-glycerol dihexadec-9-enoyl <=> ADP + 1,2-dihexadec-9-enoyl-sn-glycerol 3-phosphate  (cytosol)
   Genes: 1256220_._3_._peg_._446

260. CDP-diacylglycerol synthetase (n-C16:1), EC 2.7.7.41
   CTP + 1,2-dihexadec-9-enoyl-sn-glycerol 3-phosphate <=> PPi + H+ + CDP-1,2-dihexadec-9-enoylglycerol  (cytosol)
   Genes: 1256220_._3_._peg_._779

261. stearoyl-UDP-glucosyltransferase (monoglucosyl)
   UDP-glucose + 1,2-Diacyl-sn-glycerol dioctadecanoyl => UDP + Monoglucosyl-1,2 distearoylglycerol  (cytosol)

262. stearoyl-UDP-glucosyltransferase (diglucosyl)
   UDP-glucose + Monoglucosyl-1,2 distearoylglycerol => UDP + Diglucosyl-1,2 distearoylglycerol  (cytosol)

263. stearoyl-lipoteichoic acid synthesis (n=24), linked, unsubstituted, EC 2.7.8.12
   24 CDPglycerol + Diglucosyl-1,2 distearoylglycerol => 24 CMP + 24 H+ + Stearoyllipoteichoic acid (n=24), linked, unsubstituted  (cytosol)

264. stearoyl-lipoteichoic acid synthesis (n=24), linked, glucose substituted, EC 2.4.1.52
   24 UDP-glucose + Stearoyllipoteichoic acid (n=24), linked, unsubstituted <=> 24 UDP + Stearoyllipoteichoic acid (n=24), linked, glucose substituted  (cytosol)
   Genes: 1256220_._3_._peg_._2213 or 1256220_._3_._peg_._2214

265. stearoyl-lipoteichoic acid synthesis (n=24), unlinked, D-alanine substituted
   24 ATP + 24 D-Alanine + Stearoyllipoteichoic acid (n=24), linked, unsubstituted => 24 PPi + 24 AMP + 48 H+ + Stearoyllipoteichoic acid (n=24), linked, D-alanine substituted  (cytosol)
   Genes: 1256220_._3_._peg_._1146

266. stearoyl-lipoteichoic acid synthesis (n=24), linked, N-acetylglucosamine substituted, EC 2.7.8.-
   24 UDP-N-acetylglucosamine + Stearoyllipoteichoic acid (n=24), linked, unsubstituted => 24 UDP + Stearoyllipoteichoic acid (n=24), linked, N-acetyl-D-glucosamine  (cytosol)

267. 2-octaprenyl-6-methoxyphenol hydroxylase
   O2 + 2-Octaprenyl-6-methoxyphenol => H2O + 2-Octaprenyl-6-methoxy-1,4-benzoquinone  (cytosol)

268. Lysophospholipase L1 (2-acylglycerophosphoglycerol, n-C18:0) (periplasm), EC 3.1.1.5
   H+ + ocdca + Glycerophosphoglycerol => H2O + 1-Acyl-sn-glycero-3-phosphoglycerol octadecanoyl  (cytosol)

269. Phospholipase A2 (phosphatidylglycerol, n-C18:0) (periplasm), EC 3.1.1.4
   H+ + ocdca + 1-Acyl-sn-glycero-3-phosphoglycerol octadecanoyl => H2O + Phosphatidylglycerol dioctadecanoyl  (cytosol)

270. stearoyl-cardiolipin synthase
   2 Phosphatidylglycerol dioctadecanoyl => Glycerol + Stearoylcardiolipin (B. subtilis)  (cytosol)

271. CDP-glycerol:poly(glycerophosphate) glycerophosphotransferase, EC 2.7.8.12
   45 CDPglycerol + N-Acetyl-beta-D-mannosaminyl-1,4-N-acetyl-D- glucosaminyldiphosphoundecaprenol => 45 CMP + 45 H+ + Prenol-45n teichoic acid  (cytosol)

272. Poly(glycerol-phosphate) alpha-glucosyltransferase, EC 2.4.1.52
   45 UDP-glucose + Prenol-45n teichoic acid <=> 45 UDP + Prenol-45n teichoic acid-glucose substituted  (cytosol)
   Genes: 1256220_._3_._peg_._2213 or 1256220_._3_._peg_._2214

273. D-alanine-poly(phosphoribitol) ligase, EC 6.1.1.13
   45 ATP + 45 D-Alanine + Prenol-45n teichoic acid => 45 PPi + 45 AMP + 90 H+ + Prenol-45n teichoic acid-alanine substituted  (cytosol)
   Genes: 1256220_._3_._peg_._1146 and 1256220_._3_._peg_._1148 and 1256220_._3_._peg_._1149

274. TECA4S
   H2O + 30 UDP-glucose + 30 UDP-N-acetyl-D-galactosamine => 30 UDP + 30 H+ + 30 UMP + tcam  (cytosol)

275. isoheptadecanoyl-UDP-glucosyltransferase (monoglucosyl)
   UDP-glucose + 1,2-Diisoheptadecanoyl-sn-glycerol => UDP + Monoglucosyl-1,2 diisoheptadecanoylglycerol  (cytosol)

276. isoheptadecanoyl-UDP-glucosyltransferase (diglucosyl)
   UDP-glucose + Monoglucosyl-1,2 diisoheptadecanoylglycerol => UDP + Diglucosyl-1,2 diisoheptadecanoylglycerol  (cytosol)

277. isoheptadecanoyl-lipoteichoic acid synthesis (n=24), linked, unsubstituted, EC 2.7.8.12
   24 CDPglycerol + Diglucosyl-1,2 diisoheptadecanoylglycerol => 24 CMP + 24 H+ + Isoheptadecanoyllipoteichoic acid (n=24), linked, unsubstituted  (cytosol)

278. isoheptadecanoyl-lipoteichoic acid synthesis (n=24), linked, glucose substituted, EC 2.4.1.52
   24 UDP-glucose + Isoheptadecanoyllipoteichoic acid (n=24), linked, unsubstituted <=> 24 UDP + Isoheptadecanoyllipoteichoic acid (n=24), linked, glucose substituted  (cytosol)
   Genes: 1256220_._3_._peg_._2213 or 1256220_._3_._peg_._2214

279. isoheptadecanoyl-lipoteichoic acid synthesis (n=24), unlinked, D-alanine substituted
   24 ATP + 24 D-Alanine + Isoheptadecanoyllipoteichoic acid (n=24), linked, unsubstituted => 24 PPi + 24 AMP + 48 H+ + Isoheptadecanoyllipoteichoic acid (n=24), linked, D-alanine substituted  (cytosol)
   Genes: 1256220_._3_._peg_._1146

280. isoheptadecanoyl-lipoteichoic acid synthesis (n=24), linked, N-acetylglucosamine substituted, EC 2.7.8.-
   24 UDP-N-acetylglucosamine + Isoheptadecanoyllipoteichoic acid (n=24), linked, unsubstituted => 24 UDP + Isoheptadecanoyllipoteichoic acid (n=24), linked, N-acetyl-D-glucosamine  (cytosol)

281. anteisoheptadecanoyl-UDP-glucosyltransferase (monoglucosyl)
   UDP-glucose + 1,2-Dianteisoheptadecanoyl-sn-glycerol => UDP + Monoglucosyl-1,2 dianteisoheptadecanoylglycerol  (cytosol)

282. anteisoheptadecanoyl-UDP-glucosyltransferase (diglucosyl)
   UDP-glucose + Monoglucosyl-1,2 dianteisoheptadecanoylglycerol => UDP + Diglucosyl-1,2 dianteisoheptadecanoylglycerol  (cytosol)

283. anteisoheptadecanoyl-lipoteichoic acid synthesis (n=24), linked, unsubstituted, EC 2.7.8.12
   24 CDPglycerol + Diglucosyl-1,2 dianteisoheptadecanoylglycerol => 24 CMP + 24 H+ + Anteisoheptadecanoyllipoteichoic acid (n=24), linked, unsubstituted  (cytosol)

284. anteisoheptadecanoyl-lipoteichoic acid synthesis (n=24), linked, glucose substituted, EC 2.4.1.52
   24 UDP-glucose + Anteisoheptadecanoyllipoteichoic acid (n=24), linked, unsubstituted <=> 24 UDP + Anteisoheptadecanoyllipoteichoic acid (n=24), linked, glucose substituted  (cytosol)
   Genes: 1256220_._3_._peg_._2213 or 1256220_._3_._peg_._2214

285. anteisoheptadecanoyl-lipoteichoic acid synthesis (n=24), unlinked, D-alanine substituted
   24 ATP + 24 D-Alanine + Anteisoheptadecanoyllipoteichoic acid (n=24), linked, unsubstituted => 24 PPi + 24 AMP + 48 H+ + Anteisoheptadecanoyllipoteichoic acid (n=24), linked, D-alanine substituted  (cytosol)
   Genes: 1256220_._3_._peg_._1146

286. anteisoheptadecanoyl-lipoteichoic acid synthesis (n=24), linked, N-acetylglucosamine substituted, EC 2.7.8.-
   24 UDP-N-acetylglucosamine + Anteisoheptadecanoyllipoteichoic acid (n=24), linked, unsubstituted => 24 UDP + Anteisoheptadecanoyllipoteichoic acid (n=24), linked, N-acetyl-D-glucosamine  (cytosol)

287. Adenosine 3',5'-bisphosphate 3'-phosphohydrolase, EC 3.1.3.7
   H2O + Adenosine 3-5-bisphosphate => Phosphate + AMP  (cytosol)

288. 2-octaprenylphenol hydroxylase
   O2 + 2 2-Octaprenylphenol => 2 2-Octaprenyl-6-hydroxyphenol  (cytosol)

289. Lysophospholipase L2 (2-acylglycerophosphoethanolamine, n-C18:0), EC 3.1.1.5
   H+ + Glycerophosphoethanolamine + ocdca => H2O + 2-Acyl-sn-glycero-3-phosphoethanolamine (n-C18:0)  (cytosol)

290. Phospholipase A1 (phosphatidylethanolamine, n-C18:0) (periplasm), EC 3.1.1.32
   H+ + ocdca + 2-Acyl-sn-glycero-3-phosphoethanolamine (n-C18:0) => H2O + phosphatidylethanolamine dioctadecanoyl  (cytosol)

291. L-Serine hydro-lyase (adding homocysteine), EC 4.2.1.22
   L-Serine + Homocysteine <=> H2O + Cystathionine  (cytosol)
   Genes: 1256220_._3_._peg_._2883 or 1256220_._3_._peg_._2883

292. Cystathionine L-homocysteine-lyase (deaminating), EC 4.4.1.8
   H2O + Cystathionine => NH3 + Pyruvate + Homocysteine  (cytosol)
   Genes: 1256220_._3_._peg_._1683

293. Methyltransferase, EC 2.1.1.-
   S-Adenosyl-L-methionine + Tetrahydropteroyltri-L-glutamate => S-Adenosyl-homocysteine + H+ + 5-Methyltetrahydropteroyltri-L-glutamate  (cytosol)
   Genes: 1256220_._3_._peg_._159

294. S-adenosylmethione:2-demthylmenaquinone methyltransferase (menaquinone 7)
   S-Adenosyl-homocysteine + H+ + Menaquinone 7 => S-Adenosyl-L-methionine + 2dmmq7  (cytosol)

295. 1,4-dihydroxy-2-naphthoate octaprenyltransferase
   NADH + CO2 + PPi + H+ + 2dmmq7 => NAD + 1-4-Dihydroxy-2-naphthoate + all-trans-Heptaprenyl diphosphate  (cytosol)

296. biotin-carboxyl-carrier-protein:carbon-dioxide ligase (ADP-forming), EC 6.3.4.14
   ATP + H2CO3 + Holo-[carboxylase] <=> ADP + Phosphate + H+ + Carboxybiotin-carboxyl-carrier protein  (cytosol)
   Genes: 1256220_._3_._peg_._2867 and 1256220_._3_._peg_._2869

297. Acetyl-CoA:carbon-dioxide ligase (ADP-forming), EC 6.4.1.2
   Acetyl-CoA + Carboxybiotin-carboxyl-carrier protein => Malonyl-CoA + Holo-[carboxylase]  (cytosol)
   Genes: 1256220_._3_._peg_._2870 and 1256220_._3_._peg_._2871

298. glycogen synthase (ADPGlc), EC 2.4.1.21
   ADPglucose + glycogen(n-1) <=> ADP + Glycogen  (cytosol)
   Genes: 1256220_._3_._peg_._2152

299. 1,4-alpha-glucan-branching enzyme
   Phosphate + Glycogen <=> Glucose-1-phosphate + glycogen(n-1)  (cytosol)
   Genes: 1256220_._3_._peg_._2153